One subsystem of Path2Models BMID000000141445, a genome-scale metabolic model of Rhodobacter sphaeroides (strain ATCC 17029 / ATH 2.4.9): 14 reactions and 21 genes.
The model assigns no subsystems; reactions are grouped by the KEGG pathway of their KEGG reaction, so a group may be only a fragment of its pathway. Arrows are two-way because the pipeline did not curate directions.

1. D-glyceraldehyde-3-phosphate aldose-ketose-isomerase, EC 5.3.1.1
   glycerone phosphate ⇌ D-glyceraldehyde 3-phosphate  (intracellular)
   Genes: Rsph17029_0598 or MetaCyc_GHC8_611_MONOMER

2. 1D-myo-Inositol 4-phosphate phosphohydrolase, EC 3.1.3.25
   H2O + 1D-myo-inositol 4-phosphate(2-) ⇌ myo-inositol + phosphate  (intracellular)
   Genes: Rsph17029_0841 or Rsph17029_2304 or Rsph17029_2576 or MetaCyc_GHC8_2341_MONOMER

3. 1D-myo-Inositol 3-phosphate phosphohydrolase, EC 3.1.3.25
   H2O + 1D-myo-inositol 3-phosphate(2-) ⇌ myo-inositol + phosphate  (intracellular)
   Genes: Rsph17029_0841 or Rsph17029_2304 or Rsph17029_2576 or MetaCyc_GHC8_105_MONOMER or MetaCyc_GHC8_553_MONOMER or MetaCyc_GHC8_858_MONOMER or MetaCyc_GHC8_2616_MONOMER or MetaCyc_GHC8_2341_MONOMER

4. myo-Inositol:NAD+ 2-oxidoreductase, EC 1.1.1.18
   H(+) + NADH(2-) + 2,4,6/3,5-pentahydroxycyclohexanone ⇌ myo-inositol + NAD(+)  (intracellular)
   Genes: Rsph17029_3405 or Rsph17029_4015

5. 1D-myo-Inositol 1-phosphate phosphohydrolase, EC 3.1.3.25
   H2O + 1D-myo-inositol 1-phosphate(2-) ⇌ myo-inositol + phosphate  (intracellular)
   Genes: Rsph17029_0841 or Rsph17029_2304 or Rsph17029_2576 or MetaCyc_GHC8_4067_MONOMER or MetaCyc_GHC8_105_MONOMER or MetaCyc_GHC8_553_MONOMER or MetaCyc_GHC8_858_MONOMER or MetaCyc_GHC8_2616_MONOMER or MetaCyc_GHC8_2988_MONOMER

6. 3-Oxopropanoate:NAD+ oxidoreductase (decarboxylating, CoA-acetylating), EC 1.2.1.-, 1.2.1.18, 1.2.1.27
   CoA + 3-oxopropanoate + NAD(+) ⇌ NADH(2-) + CO(2) + acetyl-CoA(4-)  (intracellular)
   Genes: Rsph17029_1609 or MetaCyc_GHC8_1634_MONOMER

7. 3-Oxopropanoate:NADP+ oxidoreductase (decarboxylating, CoA-acetylating), EC 1.2.1.-, 1.2.1.18
   CO(2) + acetyl-CoA(4-) + NADPH ⇌ CoA + 3-oxopropanoate + NADP(+)  (intracellular)
   Genes: Rsph17029_1609

8. 2-Deoxy-5-keto-D-gluconic acid 6-phosphate Dihydroxyacetone phosphate-lyase, EC 4.1.2.13, 4.1.2.29
   3-oxopropanoate + glycerone phosphate ⇌ 6-phosphonato-5-dehydro-2-deoxy-D-gluconate(3-)  (intracellular)

9. ATP:5-dehydro-2-deoxy-D-gluconate 6-phosphotransferase, EC 2.7.1.92
   H(+) + 6-phosphonato-5-dehydro-2-deoxy-D-gluconate(3-) + ADP ⇌ 5-dehydro-2-deoxy-D-gluconate + ATP  (intracellular)
   Genes: Rsph17029_3547 or MetaCyc_GHC8_3608_MONOMER

10. 5-Deoxy-glucuranate isomerase, EC 5.3.1.-, 5.3.1.n1
   5-dehydro-2-deoxy-D-gluconate ⇌ 5-deoxy-D-glucuronate  (intracellular)
   Genes: Rsph17029_4018

11. 3D-(3,5/4)-Trihydroxycyclohexane-1,2-dione acylhydrolase (decyclizing), EC 3.7.1.-, 3.7.1.n2
   H(+) + 3D-3,5/4-trihydroxycyclohexane-1,2-dione + H2O ⇌ H(+) + 5-deoxy-D-glucuronate  (intracellular)
   Genes: Rsph17029_4016

12. D-chiro-inositol:NAD+ oxidoreductase, EC 1.1.1.18, 1.1.1.n6
   H(+) + NADH(2-) + 2D-2,3,5/4,6-pentahydroxycyclohexanone ⇌ 1D-chiro-inositol + NAD(+)  (intracellular)
   Genes: Rsph17029_3405 or Rsph17029_4015

13. 2,4,6/3,5-Pentahydroxycyclohexanone hydro-lyase, EC 4.2.1.44
   H(+) + 3D-3,5/4-trihydroxycyclohexane-1,2-dione + H2O ⇌ 2,4,6/3,5-pentahydroxycyclohexanone  (intracellular)
   Genes: Rsph17029_4017

14. 1D-myo-inositol-3-phosphate lyase (isomerizing), EC 5.5.1.4
   beta-D-glucose 6-phosphate(2-) ⇌ 1D-myo-inositol 3-phosphate(2-)  (intracellular)

Genes: Rsph17029_0598, MetaCyc_GHC8_611_MONOMER, Rsph17029_1609, MetaCyc_GHC8_1634_MONOMER, Rsph17029_0841, Rsph17029_2304, Rsph17029_2576, MetaCyc_GHC8_105_MONOMER, MetaCyc_GHC8_553_MONOMER, MetaCyc_GHC8_858_MONOMER, MetaCyc_GHC8_2616_MONOMER, MetaCyc_GHC8_2341_MONOMER, Rsph17029_3405, Rsph17029_4015, MetaCyc_GHC8_4067_MONOMER, MetaCyc_GHC8_2988_MONOMER, Rsph17029_4017, Rsph17029_4016, Rsph17029_4018, Rsph17029_3547, MetaCyc_GHC8_3608_MONOMER

Subsystem: Inositol phosphate metabolism